# Metabolic pathways - Evansella cellulosilytica (part 5 of 7)
KEGG pathway bco01100
Organism: Evansella cellulosilytica (Prokaryotes > Bacteria > Bacilli > Evansella)
Projected from a reference pathway through KEGG orthologs, so not all of it need apply to this organism.

Further reactions
  [Lipoyl-carrier protein E2]-N6-octanoyl-L-lysine <=> Enzyme N6-(dihydrolipoyl)lysine. [Lipoyl-carrier protein E2]-N6-octanoyl-L-lysine + [Fe-S] cluster scaffold protein carrying a [4Fe-4S]2+ cluster + 2 S-Adenosyl-L-methionine + 2 Reduced [2Fe-2S] ferredoxin + 8 H+ <=> Enzyme N6-(dihydrolipoyl)lysine + [Fe-S] cluster scaffold protein + 2 Hydrogen sulfide + 4 Fe2+ + 2 L-Methionine + 2 5'-Deoxyadenosine + 2 Oxidized [2Fe-2S] ferredoxin (R12423, EC 2.8.1.8). Catalysed by lipoyl synthase: Bcell_3421.
  2,5-Dioxopentanoate <=> 2-Oxoglutarate. 2,5-Dioxopentanoate + NADP+ + H2O <=> 2-Oxoglutarate + NADPH + H+ (R00264, EC 1.2.1.3). Catalysed by aldehyde dehydrogenase (NAD+): Bcell_0784.
  (S)-1-Pyrroline-5-carboxylate <=> L-Proline. L-Proline + NAD+ <=> (S)-1-Pyrroline-5-carboxylate + NADH + H+ (R01248, EC 1.5.1.2). Catalysed by pyrroline-5-carboxylate reductase: Bcell_1765, Bcell_3311.
  Ectoine <=> N(alpha)-Acetyl-L-2,4-diaminobutyrate. Ectoine + H2O <=> N(alpha)-Acetyl-L-2,4-diaminobutyrate (R09800, EC 3.5.4.44). Catalysed by ectoine hydrolase: Bcell_3360.
  D-glycero-alpha-D-manno-Heptose 1,7-bisphosphate <=> D-glycero-alpha-D-manno-Heptose 1-phosphate. D-glycero-alpha-D-manno-Heptose 1,7-bisphosphate + H2O <=> D-glycero-alpha-D-manno-Heptose 1-phosphate + Orthophosphate (R09771, EC 3.1.3.83). Catalysed by D-glycero-D-manno-heptose 1,7-bisphosphate phosphatase: Bcell_0940.
  4-Aminobutanoate <=> Succinate semialdehyde. 4-Aminobutanoate + 2-Oxoglutarate <=> Succinate semialdehyde + L-Glutamate (R01648, EC 2.6.1.19). Catalysed by 4-aminobutyrate aminotransferase: Bcell_2834.
  Fe-coproporphyrin III <=> Heme. Fe-coproporphyrin III + 2 S-Adenosyl-L-methionine <=> Heme + 2 CO2 + 2 5'-Deoxyadenosine + 2 L-Methionine (R12002, EC 1.3.98.6). Catalysed by AdoMet-dependent heme synthase: Bcell_1180, Bcell_2937.
  L-Arogenate <=> L-Phenylalanine. L-Arogenate <=> L-Phenylalanine + H2O + CO2 (R00691, EC 4.2.1.51). Catalysed by prephenate dehydratase: Bcell_1486.
  D-Glucose 1-phosphate <=> D-Glucose 6-phosphate (R08639, EC 5.4.2.2). Catalysed by phosphoglucomutase: Bcell_3661.
  UDP-N-acetyl-alpha-D-glucosamine <=> UDP-N-acetyl-D-mannosamine (R00420, EC 5.1.3.14). Catalysed by UDP-N-acetylglucosamine 2-epimerase (non-hydrolysing): Bcell_3905.
  Hexadecanoic acid <=> Palmitoyl-CoA. ATP + Hexadecanoic acid + CoA <=> AMP + Palmitoyl-CoA + Diphosphate (R01280, EC 6.2.1.3). Catalysed by long-chain-fatty-acid---CoA ligase: Bcell_3167.
  Ubiquinone + NADH + H+ => Ubiquinol + NAD+. Ubiquinone + NADH + H+ + 4 H+ <=> Ubiquinol + NAD+ + 4 H+ (R11945, EC 7.1.1.2). Catalysed by NADH-quinone oxidoreductase subunit A: Bcell_4065; NADH-quinone oxidoreductase subunit B: Bcell_4064; NADH-quinone oxidoreductase subunit C: Bcell_4063; NADH-quinone oxidoreductase subunit D: Bcell_4062; NADH-quinone oxidoreductase subunit H: Bcell_4061; NADH-quinone oxidoreductase subunit I: Bcell_4060; NADH-quinone oxidoreductase subunit J: Bcell_4059; NADH-quinone oxidoreductase subunit K: Bcell_4058; NADH-quinone oxidoreductase subunit L: Bcell_4057; NADH-quinone oxidoreductase subunit M: Bcell_4056; NADH-quinone oxidoreductase subunit N: Bcell_4055.
  D-Ribose 5-phosphate <=> 5-Phospho-alpha-D-ribose 1-diphosphate. ATP + D-Ribose 5-phosphate <=> AMP + 5-Phospho-alpha-D-ribose 1-diphosphate (R01049, EC 2.7.6.1). Catalysed by ribose-phosphate pyrophosphokinase: Bcell_0050, Bcell_2295.
  D-Ribose 5-phosphate + D-Glyceraldehyde 3-phosphate + L-Glutamine <=> Pyridoxal phosphate. D-Ribose 5-phosphate + D-Glyceraldehyde 3-phosphate + L-Glutamine <=> Pyridoxal phosphate + L-Glutamate + 3 H2O + Orthophosphate (R10089, EC 4.3.3.6). Catalysed by pyridoxal 5'-phosphate synthase pdxS subunit: Bcell_0013; pyridoxal 5'-phosphate synthase pdxT subunit: Bcell_0014.
  2-Oxoadipate <=> Glutaryl-CoA. 2-Oxoadipate + CoA + NAD+ <=> Glutaryl-CoA + CO2 + NADH + H+ (R01933, EC 1.2.1.-). Catalysed by dihydrolipoyl dehydrogenase: Bcell_1733, Bcell_2665, Bcell_3086; 2-oxoglutarate dehydrogenase E2 component (dihydrolipoamide succinyltransferase): Bcell_1959.
  Presqualene diphosphate <=> 4,4'-Diapophytoene. Presqualene diphosphate <=> 4,4'-Diapophytoene + Diphosphate (R09793, EC 2.5.1.96). Catalysed by 4,4'-diapophytoene synthase: Bcell_3989.
  Malonyl-[acyl-carrier protein] + Hexadecanoyl-[acp] <=> 3-Oxostearoyl-[acp]. Hexadecanoyl-[acp] + Malonyl-[acyl-carrier protein] <=> 3-Oxostearoyl-[acp] + Acyl-carrier protein + CO2 (R07762, EC 2.3.1.179). Catalysed by 3-oxoacyl-[acyl-carrier-protein] synthase II: Bcell_2878, Bcell_2921.
  3-Oxostearoyl-[acp] <=> (3R)-3-Hydroxyoctadecanoyl-[acyl-carrier protein]. 3-Oxostearoyl-[acp] + NADPH + H+ <=> (3R)-3-Hydroxyoctadecanoyl-[acyl-carrier protein] + NADP+ (R07763, EC 1.1.1.100). Catalysed by 3-oxoacyl-[acyl-carrier protein] reductase: Bcell_0663, Bcell_0944, Bcell_0969, Bcell_2436, Bcell_2535, Bcell_3239.
  (3R)-3-Hydroxyoctadecanoyl-[acyl-carrier protein] <=> (2E)-Octadecenoyl-[acp]. (3R)-3-Hydroxyoctadecanoyl-[acyl-carrier protein] <=> (2E)-Octadecenoyl-[acp] + H2O (R07764, EC 2.3.1.-, 4.2.1.-). Catalysed by 3-hydroxyacyl-[acyl-carrier-protein] dehydratase: Bcell_4040.
  (2E)-Octadecenoyl-[acp] <=> Octadecanoyl-[acyl-carrier protein]. (2E)-Octadecenoyl-[acp] + NADH + H+ <=> Octadecanoyl-[acyl-carrier protein] + NAD+ (R07765, EC 1.3.1.9). Catalysed by enoyl-[acyl-carrier protein] reductase I: Bcell_2889.
  Octanoic acid <=> [Lipoyl-carrier protein E2]-N6-octanoyl-L-lysine. ATP + Octanoic acid + Lipoyl-carrier protein E2 <=> [Lipoyl-carrier protein E2]-N6-octanoyl-L-lysine + AMP + Diphosphate (R12429, EC 6.3.1.20). Catalysed by lipoate---protein ligase: Bcell_1551.
  Retinol <=> Retinal. Retinol + NAD+ <=> Retinal + NADH + H+ (R02124, EC 1.1.1.1). Catalysed by S-(hydroxymethyl)glutathione dehydrogenase / alcohol dehydrogenase: Bcell_3340.
  CoA <=> Acyl-carrier protein. CoA + Apo-[acyl-carrier protein] <=> Adenosine 3',5'-bisphosphate + Acyl-carrier protein (R01625, EC 2.7.8.7). Catalysed by holo-[acyl-carrier protein] synthase: Bcell_0336.
  Acetoacetyl-CoA <=> Acetoacetate. Succinyl-CoA + Acetoacetate <=> Succinate + Acetoacetyl-CoA (R00410, EC 2.8.3.5). Catalysed by 3-oxoacid CoA-transferase subunit A: Bcell_1439; 3-oxoacid CoA-transferase subunit B: Bcell_1440.
  Acetoacetyl-CoA <=> (S)-3-Hydroxybutanoyl-CoA. (S)-3-Hydroxybutanoyl-CoA + NADP+ <=> Acetoacetyl-CoA + NADPH + H+ (R01976, EC 1.1.1.157). Catalysed by 3-hydroxybutyryl-CoA dehydrogenase: Bcell_4116.
  (R)-3-Hydroxybutanoyl-CoA <=> Poly-beta-hydroxybutyrate. n (R)-3-Hydroxybutanoyl-CoA <=> Poly-beta-hydroxybutyrate + n CoA (R04254, EC 2.3.1.304). Catalysed by poly[(R)-3-hydroxyalkanoate] polymerase subunit PhaC: Bcell_3877.
  Episterol <=> 5,7,24(28)-Ergostatrienol. Episterol + 2 Ferrocytochrome b5 + Oxygen + 2 H+ <=> 5,7,24(28)-Ergostatrienol + 2 Ferricytochrome b5 + 2 H2O (R07505). Catalysed by Delta7-sterol 5-desaturase: Bcell_3869.
  3-Oxopropanoate <=> beta-Alanine. beta-Alanine + 2-Oxoglutarate <=> 3-Oxopropanoate + L-Glutamate (R00908, EC 2.6.1.19). Catalysed by 4-aminobutyrate aminotransferase: Bcell_2834.
  Propanoyl-CoA <=> Propanoyl phosphate. Propanoyl-CoA + Orthophosphate <=> Propanoyl phosphate + CoA (R00921, EC 2.3.1.8). Catalysed by phosphate acetyltransferase: Bcell_4133.
  Propanoyl-CoA <=> 2-Methylacetoacetyl-CoA. Propanoyl-CoA + Acetyl-CoA <=> CoA + 2-Methylacetoacetyl-CoA (R00927, EC 2.3.1.16). Catalysed by acetyl-CoA acyltransferase: Bcell_3449.
  Propanoyl-CoA <=> Enzyme N6-(S-propyldihydrolipoyl)lysine. Propanoyl-CoA + Enzyme N6-(dihydrolipoyl)lysine <=> CoA + Enzyme N6-(S-propyldihydrolipoyl)lysine (R10998, EC 2.3.1.168). Catalysed by 2-oxoisovalerate dehydrogenase E2 component (dihydrolipoyl transacylase): Bcell_1736.
  Fumarate <=> L-Aspartate. L-Aspartate <=> Fumarate + Ammonia (R00490, EC 4.3.1.1). Catalysed by aspartate ammonia-lyase: Bcell_3093.
  L-Glutamate <=> L-Glutamine. L-Glutamine + H2O <=> L-Glutamate + Ammonia (R00256, EC 3.5.1.2, 6.3.5.5). Catalysed by carbamoyl-phosphate synthase large subunit: Bcell_2567, Bcell_3608, Bcell_4200; carbamoyl-phosphate synthase small subunit: Bcell_2568, Bcell_4201; phosphoribosylformylglycinamidine synthase subunit PurQ / glutaminase: Bcell_0418.
  2-Oxoglutaramate <=> 2-Oxoglutarate. 2-Oxoglutaramate + H2O <=> 2-Oxoglutarate + Ammonia (R00269, EC 3.5.1.3). Catalysed by omega-amidase: Bcell_4210.
  L-Glutamate <=> D-Glutamate (R00260, EC 5.1.1.3). Catalysed by glutamate racemase: Bcell_3149.
  2-Oxoglutarate <=> L-Glutamate. 2 L-Glutamate + NADP+ <=> L-Glutamine + 2-Oxoglutarate + NADPH + H+ (R00114, EC 1.4.1.13). Catalysed by glutamate synthase (NADPH) large chain: Bcell_0985.
  Glyoxylate <=> Glycolate. Glycolate + NADP+ <=> Glyoxylate + NADPH + H+ (R00465, EC 1.1.1.79). Catalysed by glyoxylate/hydroxypyruvate/2-ketogluconate reductase: Bcell_2041.
  (4R)-4-Hydroxy-2-oxoglutarate <=> L-erythro-4-Hydroxyglutamate. D-Aspartate + (4R)-4-Hydroxy-2-oxoglutarate <=> Oxaloacetate + L-erythro-4-Hydroxyglutamate (R05053, EC 2.6.1.21). Catalysed by D-alanine transaminase: Bcell_3116.
  Glycine <=> L-2-Amino-3-oxobutanoic acid. Acetyl-CoA + Glycine <=> CoA + L-2-Amino-3-oxobutanoic acid (R00371, EC 2.3.1.29). Catalysed by glycine C-acetyltransferase: Bcell_2422.
  Glycine <=> L-Threonine. L-Threonine <=> Glycine + Acetaldehyde (R00751, EC 4.1.2.48). Catalysed by threonine aldolase: Bcell_3316.
  L-Threonine <=> L-2-Amino-3-oxobutanoic acid. L-Threonine + NAD+ <=> L-2-Amino-3-oxobutanoic acid + NADH + H+ (R01465, EC 1.1.1.103). Catalysed by threonine 3-dehydrogenase: Bcell_2423.
  L-Aspartate <=> D-Aspartate (R00491, EC 5.1.1.13). Catalysed by aspartate racemase: Bcell_2817.
  Acetate <=> Acetyl adenylate. ATP + Acetate <=> Diphosphate + Acetyl adenylate (R00316, EC 6.2.1.1). Catalysed by acetyl-CoA synthetase: Bcell_1949.
  Acetyl adenylate <=> Acetyl-CoA. Acetyl adenylate + CoA <=> AMP + Acetyl-CoA (R00236, EC 6.2.1.1). Catalysed by acetyl-CoA synthetase: Bcell_1949.
  Acetaldehyde <=> Acetate. Acetaldehyde + NAD+ + H2O <=> Acetate + NADH + H+ (R00710, EC 1.2.1.3). Catalysed by aldehyde dehydrogenase (NAD+): Bcell_0784.
  Acetyl phosphate <=> Acetate. Acetyl phosphate + H2O <=> Acetate + Orthophosphate (R00317, EC 3.6.1.7). Catalysed by acylphosphatase: Bcell_0787, Bcell_2815.
  Pyruvate <=> Acetyl-CoA. Acetyl-CoA + Formate <=> CoA + Pyruvate (R00212, EC 2.3.1.54). Catalysed by formate C-acetyltransferase: Bcell_0771.
  Pyruvate <=> (S)-Lactate. (S)-Lactate + NAD+ <=> Pyruvate + NADH + H+ (R00703, EC 1.1.1.27). Catalysed by L-lactate dehydrogenase: Bcell_1656.
  Pyruvate <=> L-Cysteine. L-Cysteine + H2O <=> Hydrogen sulfide + Pyruvate + Ammonia (R00782, EC 4.4.1.13). Catalysed by cysteine-S-conjugate beta-lyase: Bcell_3346.
  L-Cystine <=> Thiocysteine. L-Cystine + H2O <=> Pyruvate + Ammonia + Thiocysteine (R02408, EC 4.4.1.13). Catalysed by cysteine-S-conjugate beta-lyase: Bcell_3346.
  Pyruvate <=> D-Alanine. D-Alanine + 2-Oxoglutarate <=> Pyruvate + D-Glutamate (R01148, EC 2.6.1.21). Catalysed by D-alanine transaminase: Bcell_3116.
  D-Alanine <=> D-Alanyl-D-alanine. ATP + 2 D-Alanine <=> ADP + Orthophosphate + D-Alanyl-D-alanine (R01150, EC 6.3.2.4). Catalysed by D-alanine-D-alanine ligase: Bcell_2290, Bcell_2820, Bcell_3337.
  Pyruvate <=> D-Alanine. D-Amino acid + Pyruvate <=> 2-Oxo acid + D-Alanine (R01344, EC 2.6.1.21). Catalysed by D-alanine transaminase: Bcell_3116.
  D-Cysteine <=> Pyruvate. D-Cysteine + H2O <=> Hydrogen sulfide + Ammonia + Pyruvate (R01874, EC 4.4.1.15). Catalysed by D-cysteine desulfhydrase: Bcell_1078.
  L-Cysteine + [Enzyme]-cysteine <=> [Enzyme]-S-sulfanylcysteine. [Enzyme]-cysteine + L-Cysteine <=> [Enzyme]-S-sulfanylcysteine + L-Alanine (R07460, EC 2.8.1.7). Catalysed by cysteine desulfurase: Bcell_1435, Bcell_1517, Bcell_3255.
  Taurine <=> Sulfoacetaldehyde. Taurine + Pyruvate <=> Sulfoacetaldehyde + L-Alanine (R05652, EC 2.6.1.77). Catalysed by taurine-pyruvate aminotransferase: Bcell_1318.
  Phosphoenolpyruvate <=> Pyruvate. Nucleoside triphosphate + Pyruvate <=> NDP + Phosphoenolpyruvate (R02320, EC 2.7.1.40). Catalysed by pyruvate kinase: Bcell_3224.
  Oxaloacetate <=> L-Aspartate. L-Aspartate + H2O + Oxygen <=> Oxaloacetate + Ammonia + Hydrogen peroxide (R00357, EC 1.4.3.16). Catalysed by L-aspartate oxidase: Bcell_1436.
  Glyoxylate <=> Glycolate. Glycolate + NAD+ <=> Glyoxylate + NADH + H+ (R00717, EC 1.1.1.26). Catalysed by glyoxylate reductase: Bcell_1349.
  2-Oxoglutarate <=> Succinyl-CoA. 2-Oxoglutarate + CoA + NAD+ <=> Succinyl-CoA + CO2 + NADH + H+ (R08549, EC 1.2.1.105). Catalysed by 2-oxoglutarate dehydrogenase E1 component: Bcell_1958; dihydrolipoyl dehydrogenase: Bcell_1733, Bcell_2665, Bcell_3086; 2-oxoglutarate dehydrogenase E2 component (dihydrolipoamide succinyltransferase): Bcell_1959.
  D-Glutamate <=> D-Glutamine. D-Glutamine + H2O <=> D-Glutamate + Ammonia (R01579, EC 3.5.1.2). Catalysed by phosphoribosylformylglycinamidine synthase subunit PurQ / glutaminase: Bcell_0418.
  5'-Methylthioadenosine <=> 5'-S-Methyl-5'-thioinosine. 5'-Methylthioadenosine + H2O <=> 5'-S-Methyl-5'-thioinosine + Ammonia (R09660, EC 3.5.4.31). Catalysed by 5-methylthioadenosine/S-adenosylhomocysteine deaminase: Bcell_0730, Bcell_1909.
  2-Hydroxy-6-oxoocta-2,4,7-trienoate <=> 3-Vinylcatechol. 3-Vinylcatechol + Oxygen <=> 2-Hydroxy-6-oxoocta-2,4,7-trienoate (R05404, EC 1.13.11.2). Catalysed by catechol 2,3-dioxygenase: Bcell_1320.
  2-Methylpropanoyl-CoA <=> 2-Methylprop-2-enoyl-CoA. 2-Methylpropanoyl-CoA + Acceptor <=> 2-Methylprop-2-enoyl-CoA + Reduced acceptor (R02661, EC 1.3.8.1). Catalysed by butyryl-CoA dehydrogenase: Bcell_4114.
  (S)-3-Hydroxyisobutyrate <=> (S)-Methylmalonate semialdehyde. (S)-3-Hydroxyisobutyrate + NAD+ <=> (S)-Methylmalonate semialdehyde + NADH + H+ (R05066, EC 1.1.1.31). Catalysed by 3-hydroxyisobutyrate dehydrogenase: Bcell_4146.
  (S)-Methylmalonate semialdehyde <=> Propanoyl-CoA. (S)-Methylmalonate semialdehyde + CoA + NAD+ <=> Propanoyl-CoA + CO2 + NADH + H+ (R00935, EC 1.2.1.27). Catalysed by malonate-semialdehyde dehydrogenase (acetylating) / methylmalonate-semialdehyde dehydrogenase: Bcell_1317.
  (S)-Methylmalonate semialdehyde <=> Methylmalonate. (S)-Methylmalonate semialdehyde + NAD+ + H2O <=> Methylmalonate + NADH + H+ (R03869, EC 1.2.1.3). Catalysed by aldehyde dehydrogenase (NAD+): Bcell_0784.
  2-Methylpropanoyl-CoA <=> [Dihydrolipoyllysine-residue (2-methylpropanoyl)transferase] S-(2-methylpropanoyl)dihydrolipoyllysine. 2-Methylpropanoyl-CoA + Enzyme N6-(dihydrolipoyl)lysine <=> CoA + [Dihydrolipoyllysine-residue (2-methylpropanoyl)transferase] S-(2-methylpropanoyl)dihydrolipoyllysine (R02662, EC 2.3.1.168). Catalysed by 2-oxoisovalerate dehydrogenase E2 component (dihydrolipoyl transacylase): Bcell_1736.
  D-Phenylalanine <=> Phenylpyruvate. D-Phenylalanine + 2-Oxoglutarate <=> Phenylpyruvate + D-Glutamate (R01582, EC 2.6.1.21). Catalysed by D-alanine transaminase: Bcell_3116.
  2-Phenylacetamide <=> Phenylacetic acid. 2-Phenylacetamide + H2O <=> Phenylacetic acid + Ammonia (R02540, EC 3.5.1.4). Catalysed by amidase: Bcell_0412, Bcell_0888, Bcell_1240, Bcell_3835.
  L-Phenylalanine <=> 2-Phenylacetamide. L-Phenylalanine + Oxygen <=> 2-Phenylacetamide + CO2 (R00698, EC 1.11.1.21). Catalysed by catalase-peroxidase: Bcell_0468.
  4-Hydroxyphenylacetate <=> 3,4-Dihydroxyphenylacetate. 4-Hydroxyphenylacetate + Oxygen + NADH + H+ <=> 3,4-Dihydroxyphenylacetate + NAD+ + H2O (R02698, EC 1.14.14.9). Catalysed by 4-hydroxyphenylacetate 3-monooxygenase: Bcell_2010.
  Mandelonitrile <=> Prunasin. Prunasin + H2O <=> Mandelonitrile + D-Glucose (R02558, EC 3.2.1.21). Catalysed by beta-glucosidase: Bcell_0705, Bcell_4264; beta-glucosidase: Bcell_0282.
  Prunasin <=> Amygdalin. Prunasin + D-Glucose <=> Amygdalin + H2O (R02985, EC 3.2.1.21). Catalysed by beta-glucosidase: Bcell_0705, Bcell_4264; beta-glucosidase: Bcell_0282.
  Quercetin <=> Isoquercitrin. Isoquercitrin + H2O <=> Quercetin + beta-D-Glucose (R13065, EC 3.2.1.21). Catalysed by beta-glucosidase: Bcell_0705, Bcell_4264; beta-glucosidase: Bcell_0282.
  4-Coumaryl alcohol <=> p-Hydroxyphenyl lignin (R04007, EC 1.11.1.21). Catalysed by catalase-peroxidase: Bcell_0468.
  Coniferyl alcohol <=> Guaiacyl lignin (R02596, EC 1.11.1.21). Catalysed by catalase-peroxidase: Bcell_0468.
  Sinapyl alcohol <=> Syringyl lignin (R03919, EC 1.11.1.21). Catalysed by catalase-peroxidase: Bcell_0468.
  Itaconate <=> Itaconyl-CoA. ATP + Itaconate + CoA <=> ADP + Orthophosphate + Itaconyl-CoA (R02404, EC 6.2.1.5). Catalysed by succinyl-CoA synthetase alpha subunit: Bcell_2514; succinyl-CoA synthetase beta subunit: Bcell_2515.
  Glycerone phosphate <=> Methylglyoxal. Glycerone phosphate <=> Methylglyoxal + Orthophosphate (R01016, EC 4.2.3.3). Catalysed by methylglyoxal synthase: Bcell_1898.
  D-Ribulose 5-phosphate <=> D-Ribulose. ATP + D-Ribulose <=> ADP + D-Ribulose 5-phosphate (R01526, EC 2.7.1.16). Catalysed by L-ribulokinase: Bcell_1212.
  GTP <=> Guanosine 3'-diphosphate 5'-triphosphate. ATP + GTP <=> AMP + Guanosine 3'-diphosphate 5'-triphosphate (R00429, EC 2.7.6.5). Catalysed by GTP diphosphokinase / guanosine-3',5'-bis(diphosphate) 3'-diphosphatase: Bcell_1508; GTP pyrophosphokinase: Bcell_2893.
  Guanosine 3'-diphosphate 5'-triphosphate <=> Guanosine 3',5'-bis(diphosphate). Guanosine 3'-diphosphate 5'-triphosphate + H2O <=> Guanosine 3',5'-bis(diphosphate) + Orthophosphate (R03409, EC 3.6.1.11, 3.6.1.40). Catalysed by exopolyphosphatase / guanosine-5'-triphosphate,3'-diphosphate pyrophosphatase: Bcell_1631.
  Guanosine 3',5'-bis(diphosphate) <=> GDP. Guanosine 3',5'-bis(diphosphate) + H2O <=> GDP + Diphosphate (R00336, EC 3.1.7.2). Catalysed by GTP diphosphokinase / guanosine-3',5'-bis(diphosphate) 3'-diphosphatase: Bcell_1508.
  GDP <=> GTP. GTP + Pyruvate <=> GDP + Phosphoenolpyruvate (R00430, EC 2.7.1.40). Catalysed by pyruvate kinase: Bcell_3224.
  Guanine <=> GMP. GMP + Diphosphate <=> Guanine + 5-Phospho-alpha-D-ribose 1-diphosphate (R01229, EC 2.4.2.8). Catalysed by hypoxanthine phosphoribosyltransferase: Bcell_0069.
  Xanthine <=> Xanthosine 5'-phosphate. Xanthosine 5'-phosphate + Diphosphate <=> Xanthine + 5-Phospho-alpha-D-ribose 1-diphosphate (R02142, EC 2.4.2.8). Catalysed by hypoxanthine phosphoribosyltransferase: Bcell_0069.
  Xanthosine 5'-phosphate <=> Xanthosine. Xanthosine 5'-phosphate + H2O <=> Xanthosine + Orthophosphate (R02719, EC 3.1.3.5). Catalysed by 5'-nucleotidase: Bcell_3429.
  Xanthosine <=> Xanthine. Xanthosine + Orthophosphate <=> Xanthine + alpha-D-Ribose 1-phosphate (R02297, EC 2.4.2.1). Catalysed by purine-nucleoside phosphorylase: Bcell_1789, Bcell_1790; purine-nucleoside phosphorylase: Bcell_1552.
  dGTP <=> dGMP. dGTP + H2O <=> dGMP + Diphosphate (R01855, EC 3.6.1.-). Catalysed by XTP/dITP diphosphohydrolase: Bcell_3146.
  Deoxyguanosine <=> dGMP. ATP + Deoxyguanosine <=> ADP + dGMP (R01967, EC 2.7.1.113). Catalysed by deoxyguanosine kinase: Bcell_1939.
  Deoxyguanosine <=> dGMP. dGMP + H2O <=> Deoxyguanosine + Orthophosphate (R01968, EC 3.1.3.5). Catalysed by 5'-nucleotidase: Bcell_3429.
  Deoxyguanosine <=> Guanine. Deoxyguanosine + Orthophosphate <=> Guanine + 2-Deoxy-D-ribose 1-phosphate (R01969, EC 2.4.2.1). Catalysed by purine-nucleoside phosphorylase: Bcell_1789, Bcell_1790; purine-nucleoside phosphorylase: Bcell_1552.
  GTP <=> dGTP. GTP + Formate <=> dGTP + CO2 + H2O (R11633, EC 1.1.98.6). Catalysed by ribonucleoside-triphosphate reductase (formate): Bcell_4189.
  Dihydrofolate <=> Folate. Dihydrofolate + NAD+ <=> Folate + NADH + H+ (R02235, EC 1.5.1.3). Catalysed by dihydrofolate reductase: Bcell_3425.
  Folate <=> Tetrahydrofolate. Tetrahydrofolate + 2 NAD+ <=> Folate + 2 NADH + 2 H+ (R00937, EC 1.5.1.3). Catalysed by dihydrofolate reductase: Bcell_3425.
  Tetrahydrofolate <=> 10-Formyltetrahydrofolate. 10-Formyltetrahydrofolate + H2O <=> Formate + Tetrahydrofolate (R00944, EC 3.5.1.10). Catalysed by formyltetrahydrofolate deformylase: Bcell_3770.
  Folinic acid <=> 5,10-Methenyltetrahydrofolate. ATP + Folinic acid + H+ <=> ADP + Orthophosphate + 5,10-Methenyltetrahydrofolate (R02301, EC 6.3.3.2). Catalysed by 5-formyltetrahydrofolate cyclo-ligase: Bcell_1655, Bcell_4161.
  Tetrahydrofolate <=> 10-Formyltetrahydrofolate. L-Methionyl-tRNA + 10-Formyltetrahydrofolate <=> Tetrahydrofolate + N-Formylmethionyl-tRNA (R03940, EC 2.1.2.9). Catalysed by methionyl-tRNA formyltransferase: Bcell_2553.
  Tetrahydrofolate <=> 5,10-Methenyltetrahydrofolate. 5'-Phosphoribosylglycinamide + 5,10-Methenyltetrahydrofolate + H2O <=> 5'-Phosphoribosyl-N-formylglycinamide + Tetrahydrofolate (R04326, EC 2.1.2.2). Catalysed by phosphoribosylglycinamide formyltransferase 1: Bcell_0422.
  Folate <=> Tetrahydrofolate. Tetrahydrofolate + 2 NADP+ <=> Folate + 2 NADPH + 2 H+ (R00940, EC 1.5.1.3). Catalysed by dihydrofolate reductase: Bcell_3425.
  Dihydrofolate <=> Folate. Dihydrofolate + NADP+ <=> Folate + NADPH + H+ (R02236, EC 1.5.1.3). Catalysed by dihydrofolate reductase: Bcell_3425.
  L-Methionine <=> Methanethiol. O-Acetyl-L-homoserine + Methanethiol <=> L-Methionine + Acetate (R00651, EC 2.5.1.49). Catalysed by O-acetylhomoserine (thiol)-lyase: Bcell_3457.
  Adenosine <=> Adenine. Adenosine + Orthophosphate <=> Adenine + alpha-D-Ribose 1-phosphate (R01561, EC 2.4.2.1). Catalysed by purine-nucleoside phosphorylase: Bcell_1789, Bcell_1790; purine-nucleoside phosphorylase: Bcell_1552; purine-nucleoside/S-methyl-5'-thioadenosine phosphorylase / adenosine deaminase: Bcell_2200.
  AMP <=> Adenine. AMP + Diphosphate <=> Adenine + 5-Phospho-alpha-D-ribose 1-diphosphate (R00190, EC 2.4.2.7). Catalysed by adenine phosphoribosyltransferase: Bcell_1507.
  dATP <=> dADP. dATP + Pyruvate <=> dADP + Phosphoenolpyruvate (R01138, EC 2.7.1.40). Catalysed by pyruvate kinase: Bcell_3224.
  dADP <=> dAMP. ATP + dAMP <=> ADP + dADP (R01547, EC 2.7.4.3). Catalysed by adenylate kinase: Bcell_0143.
  dAMP <=> Deoxyadenosine. dAMP + H2O <=> Deoxyadenosine + Orthophosphate (R02088, EC 3.1.3.5). Catalysed by 5'-nucleotidase: Bcell_3429.
  Deoxyadenosine <=> Adenine. Deoxyadenosine + Orthophosphate <=> Adenine + 2-Deoxy-D-ribose 1-phosphate (R02557, EC 2.4.2.1). Catalysed by purine-nucleoside phosphorylase: Bcell_1789, Bcell_1790; purine-nucleoside phosphorylase: Bcell_1552.
  dAMP <=> Deoxyadenosine. ATP + Deoxyadenosine <=> ADP + dAMP (R02089, EC 2.7.1.76). Catalysed by deoxyadenosine/deoxycytidine kinase: Bcell_1938.
  ATP <=> dATP. ATP + Formate <=> dATP + CO2 + H2O (R11634, EC 1.1.98.6). Catalysed by ribonucleoside-triphosphate reductase (formate): Bcell_4189.
  L-Methionine <=> L-Methionine S-oxide. L-Methionine + Thioredoxin disulfide + H2O <=> L-Methionine S-oxide + Thioredoxin (R02025, EC 1.8.4.14). Catalysed by L-methionine (R)-S-oxide reductase: Bcell_3261.
  Cob(I)yrinate a,c diamide <=> Adenosyl cobyrinate a,c diamide. Cob(I)yrinate a,c diamide + ATP <=> Adenosyl cobyrinate a,c diamide + Triphosphate (R05220, EC 2.5.1.17). Catalysed by cob(I)alamin adenosyltransferase: Bcell_1826.
  1-(5'-Phosphoribosyl)-5-amino-4-imidazolecarboxamide <=> 5-Amino-4-imidazolecarboxyamide. 1-(5'-Phosphoribosyl)-5-amino-4-imidazolecarboxamide + Diphosphate <=> 5-Amino-4-imidazolecarboxyamide + 5-Phospho-alpha-D-ribose 1-diphosphate (R04378, EC 2.4.2.7). Catalysed by adenine phosphoribosyltransferase: Bcell_1507.
  Hypoxanthine <=> Adenine. Adenine + H2O <=> Hypoxanthine + Ammonia (R01244, EC 3.5.4.2). Catalysed by adenine deaminase: Bcell_0427, Bcell_2007.
  Hypoxanthine <=> Deoxyinosine. Deoxyinosine + Orthophosphate <=> Hypoxanthine + 2-Deoxy-D-ribose 1-phosphate (R02748, EC 2.4.2.1). Catalysed by purine-nucleoside phosphorylase: Bcell_1789, Bcell_1790; purine-nucleoside phosphorylase: Bcell_1552.
  IMP <=> Hypoxanthine. IMP + Diphosphate <=> Hypoxanthine + 5-Phospho-alpha-D-ribose 1-diphosphate (R01132, EC 2.4.2.8). Catalysed by hypoxanthine phosphoribosyltransferase: Bcell_0069.
  IMP <=> GMP. IMP + Ammonia + NADP+ <=> GMP + NADPH + H+ (R01134, EC 1.7.1.7). Catalysed by GMP reductase: Bcell_2802.
  Dimethylallyl diphosphate <=> tRNA containing 6-isopentenyladenosine. Dimethylallyl diphosphate + tRNA adenine <=> Diphosphate + tRNA containing 6-isopentenyladenosine (R01122, EC 2.5.1.75). Catalysed by tRNA dimethylallyltransferase: Bcell_2413.
  3-Methyl-2-oxobutanoic acid <=> L-Valine. L-Valine + H2O + NAD+ <=> 3-Methyl-2-oxobutanoic acid + Ammonia + NADH + H+ (R01434, EC 1.4.1.9). Catalysed by leucine dehydrogenase: Bcell_1731.
  3-Methyl-2-oxobutanoic acid <=> [Dihydrolipoyllysine-residue (2-methylpropanoyl)transferase] S-(2-methylpropanoyl)dihydrolipoyllysine. 3-Methyl-2-oxobutanoic acid + Enzyme N6-(lipoyl)lysine <=> [Dihydrolipoyllysine-residue (2-methylpropanoyl)transferase] S-(2-methylpropanoyl)dihydrolipoyllysine + CO2 (R01701, EC 1.2.4.4). Catalysed by 2-oxoisovalerate dehydrogenase E1 component subunit alpha: Bcell_1734; 2-oxoisovalerate dehydrogenase E1 component subunit beta: Bcell_1735.
  2-Oxobutanoate <=> Propanoyl-CoA. 2 Oxidized ferredoxin + 2-Oxobutanoate + CoA <=> 2 Reduced ferredoxin + Propanoyl-CoA + CO2 + 2 H+ (R01199, EC 1.2.7.1). Catalysed by pyruvate ferredoxin oxidoreductase alpha subunit: Bcell_2176; pyruvate ferredoxin oxidoreductase gamma subunit: Bcell_2177.
  2-Oxobutanoate <=> Propanoyl-CoA. 2-Oxobutanoate + CoA <=> Propanoyl-CoA + Formate (R06987, EC 2.3.1.54). Catalysed by formate C-acetyltransferase: Bcell_0771.
  2-Oxobutanoate <=> 2-(alpha-Hydroxypropyl)thiamine diphosphate. 2-Oxobutanoate + Thiamin diphosphate <=> 2-(alpha-Hydroxypropyl)thiamine diphosphate + CO2 (R10996, EC 1.2.4.4). Catalysed by 2-oxoisovalerate dehydrogenase E1 component subunit alpha: Bcell_1734; 2-oxoisovalerate dehydrogenase E1 component subunit beta: Bcell_1735.
  2-(alpha-Hydroxypropyl)thiamine diphosphate <=> Enzyme N6-(S-propyldihydrolipoyl)lysine. 2-(alpha-Hydroxypropyl)thiamine diphosphate + Enzyme N6-(lipoyl)lysine <=> Enzyme N6-(S-propyldihydrolipoyl)lysine + Thiamin diphosphate (R10997, EC 1.2.4.4). Catalysed by 2-oxoisovalerate dehydrogenase E1 component subunit alpha: Bcell_1734; 2-oxoisovalerate dehydrogenase E1 component subunit beta: Bcell_1735.
  (S)-3-Methyl-2-oxopentanoic acid <=> L-Isoleucine. L-Isoleucine + NAD+ + H2O <=> (S)-3-Methyl-2-oxopentanoic acid + Ammonia + NADH + H+ (R02196, EC 1.4.1.9). Catalysed by leucine dehydrogenase: Bcell_1731.
  (S)-3-Methyl-2-oxopentanoic acid <=> [Dihydrolipoyllysine-residue (2-methylpropanoyl)transferase] S-(2-methylbutanoyl)dihydrolipoyllysine. (S)-3-Methyl-2-oxopentanoic acid + Enzyme N6-(lipoyl)lysine <=> [Dihydrolipoyllysine-residue (2-methylpropanoyl)transferase] S-(2-methylbutanoyl)dihydrolipoyllysine + CO2 (R04225, EC 1.2.4.4). Catalysed by 2-oxoisovalerate dehydrogenase E1 component subunit alpha: Bcell_1734; 2-oxoisovalerate dehydrogenase E1 component subunit beta: Bcell_1735.
  (S)-2-Methylbutanoyl-CoA <=> [Dihydrolipoyllysine-residue (2-methylpropanoyl)transferase] S-(2-methylbutanoyl)dihydrolipoyllysine. (S)-2-Methylbutanoyl-CoA + Enzyme N6-(dihydrolipoyl)lysine <=> CoA + [Dihydrolipoyllysine-residue (2-methylpropanoyl)transferase] S-(2-methylbutanoyl)dihydrolipoyllysine (R03174, EC 2.3.1.168). Catalysed by 2-oxoisovalerate dehydrogenase E2 component (dihydrolipoyl transacylase): Bcell_1736.
  alpha-D-Glucose <=> D-Fructose (R00878, EC 5.3.1.5). Catalysed by xylose isomerase: Bcell_0551.
  D-Fructose <=> D-Fructose 6-phosphate. ATP + D-Fructose <=> ADP + D-Fructose 6-phosphate (R00760, EC 2.7.1.4). Catalysed by fructokinase: Bcell_1755.
  D-Fructose 1-phosphate <=> Glycerone phosphate. D-Fructose 1-phosphate <=> Glycerone phosphate + D-Glyceraldehyde (R02568, EC 4.1.2.13). Catalysed by fructose-bisphosphate aldolase, class II: Bcell_4103.
  alpha-D-Glucose <=> beta-D-Glucose (R01602, EC 5.1.3.3). Catalysed by aldose 1-epimerase: Bcell_0553.
  beta-D-Glucose <=> beta-D-Glucose 6-phosphate. ATP + beta-D-Glucose <=> ADP + beta-D-Glucose 6-phosphate (R01600, EC 2.7.1.2). Catalysed by glucokinase: Bcell_0286, Bcell_1665.
  alpha-D-Glucose 6-phosphate <=> alpha-D-Glucose. Protein N(pi)-phospho-L-histidine + D-Glucose <=> Protein histidine + alpha-D-Glucose 6-phosphate (R02738, EC 2.7.1.199). Catalysed by sugar PTS system EIIA component: Bcell_1775; glucose PTS system EIICBA or EIICB component: Bcell_3590.
  CTP <=> CMP. CTP + H2O <=> CMP + Diphosphate (R00515, EC 3.6.1.-). Catalysed by nucleoside triphosphate pyrophosphatase: Bcell_3092.
  CMP <=> Cytidine. CMP + H2O <=> Cytidine + Orthophosphate (R00511, EC 3.1.3.5, 3.1.3.-). Catalysed by 5'-nucleotidase: Bcell_3429; pyrimidine 5'-nucleotidase: Bcell_1658.
  Cytidine <=> Uridine. Cytidine + H2O <=> Uridine + Ammonia (R01878, EC 3.5.4.5). Catalysed by cytidine deaminase: Bcell_1606, Bcell_3934.
  Uracil <=> Cytosine. Cytosine + H2O <=> Uracil + Ammonia (R00974, EC 3.5.4.1). Catalysed by cytosine/creatinine deaminase: Bcell_1091, Bcell_1234.
  Cytidine <=> Cytosine. Cytidine + Orthophosphate <=> Cytosine + alpha-D-Ribose 1-phosphate (R02296, EC 2.4.2.2). Catalysed by pyrimidine-nucleoside phosphorylase: Bcell_1791.
  CMP <=> Cytidine. ATP + Cytidine <=> ADP + CMP (R00513, EC 2.7.1.48). Catalysed by uridine kinase: Bcell_1534.
  CMP <=> Cytidine. UTP + Cytidine <=> UDP + CMP (R00516). Catalysed by uridine kinase: Bcell_1534.
  CMP <=> Cytidine. GTP + Cytidine <=> GDP + CMP (R00517, EC 2.7.1.48). Catalysed by uridine kinase: Bcell_1534.
  CMP <=> Cytidine. dATP + Cytidine <=> dADP + CMP (R01548). Catalysed by uridine kinase: Bcell_1534.
  CMP <=> Cytidine. dGTP + Cytidine <=> dGDP + CMP (R02091). Catalysed by uridine kinase: Bcell_1534.
  CMP <=> Cytidine. dCTP + Cytidine <=> dCDP + CMP (R02371). Catalysed by uridine kinase: Bcell_1534.
  CMP <=> Cytidine. dUTP + Cytidine <=> dUDP + CMP (R02372). Catalysed by uridine kinase: Bcell_1534.
